workspaceFinalTests12thSep (franciscozorrilla/Chalmers-iGEM2018): Glycerolipid Metabolism
Organism: an organism or community that the file does not name
3 reactions.

- sn-Glycero-3-phosphocholine + H2O -> Choline + Glycerol 3-phosphate in the system. Glycerophosphodiester phosphodiesterase (Glycerophosphocholine), no gene assigned.
- CTP + Glycerol 3-phosphate -> CDPglycerol + Diphosphate in the system. glycerol-3-phosphate cytidylyltransferase (EC 2.7.7.15), no gene assigned.
- ADP + Glycerol 3-phosphate -> ATP + Glycerol in the system. glycerol kinase (reversible) (EC 2.7.1.30), no gene assigned.